Bacillus_subtilis_subsp._subtilis_str._168_SEED_model (yw595/SEED): Purine metabolism
Organism: Bacillus subtilis subsp. subtilis str. 168
47 reactions and 50 genes.
The model file names no subsystems; reactions are grouped by the subsystem or pathway that their identifiers have in BiGG, VMH, KEGG or MetaCyc, so a group may be only a fragment of its pathway.

reaction | equation | compartment | EC | gene rule | PMID
rxn02938: 1-(5-Phospho-D-ribosyl)-5-amino-4-imidazolecarboxylate carboxy-lyase | H+ + 5'-Phosphoribosyl-4-carboxy-5-aminoimidazole → CO2 + AIR | cytosol | 4.1.1.21 | peg.643 and peg.644 | -
rxn02937: 2-(Formamido)-N1-(5-phosphoribosyl)acetamidine cyclo-ligase | ATP + 5'-Phosphoribosylformylglycinamidine ⇌ ADP + Phosphate + H+ + AIR | cytosol | 6.3.3.1 | peg.651 | -
rxn01138: Adenosine:orthophosphate ribosyltransferase | Phosphate + H+ + Adenosine ⇌ Adenine + Ribose 1-phosphate | cytosol | 2.4.2.1 | peg.1967 | -
rxn00139: AMP:pyrophosphate phosphoribosyltransferase | PRPP + Adenine → PPi + AMP | cytosol | 2.4.2.8 | peg.2764 | -
rxn00926: Adenine aminohydrolase | H2O + H+ + Adenine → NH3 + HYXN | cytosol | 3.5.4.2 | ade | -
rxn01985: Deoxyinosine:orthophosphate ribosyltransferase | Phosphate + H+ + Deoxyinosine ⇌ HYXN + deoxyribose-1-phosphate | cytosol | 2.4.2.4 | punA | -
rxn00836: IMP:pyrophosphate phosphoribosyltransferase | PRPP + HYXN → PPi + IMP | cytosol | 2.4.2.8 | peg.68 | -
rxn00832: IMP 1,2-hydrolase (decyclizing) | H2O + IMP ⇌ FAICAR | cytosol | 2.1.2.3, 3.5.4.10 | peg.653 | -
rxn03137: 10-Formyltetrahydrofolate:5'-phosphoribosyl-5-amino-4- | 10-Formyltetrahydrofolate + AICAR ⇌ Tetrahydrofolate + FAICAR | cytosol | 2.1.2.3 | peg.653 | -
rxn03004: 10-Formyltetrahydrofolate:5'-phosphoribosylglycinamide | 10-Formyltetrahydrofolate + GAR ⇌ H+ + Tetrahydrofolate + N-Formyl-GAR | cytosol | 2.1.2.2 | peg.652 | -
rxn03084: 5'-Phosphoribosylformylglycinamide:L-glutamine amido-ligase | H2O + ATP + L-Glutamine + N-Formyl-GAR → ADP + Phosphate + L-Glutamate + H+ + 5'-Phosphoribosylformylglycinamidine | cytosol | 6.3.5.3 | peg.648 and peg.649 | -
rxn00838: IMP:L-aspartate ligase (GDP-forming) | GTP + L-Aspartate + IMP → Phosphate + GDP + 2 H+ + Adenylosuccinate | cytosol | 6.3.4.4 | peg.4048 | -
rxn00800: N6-(1,2-Dicarboxyethyl)AMP AMP-lyase | Adenylosuccinate ⇌ AMP + Fumarate | cytosol | 4.3.2.2 | peg.645 | -
rxn03136: 1-(5'-Phosphoribosyl)-5-amino-4-(N-succinocarboxamide)-imidazole | SAICAR ⇌ Fumarate + AICAR | cytosol | 4.3.2.2 | peg.645 | -
rxn00834: IMP:NAD+ oxidoreductase | H2O + NAD + IMP ⇌ NADH + H+ + XMP | cytosol | 1.1.1.205 | peg.9 | -
rxn00917: Xanthosine-5'-phosphate:L-glutamine amido-ligase (AMP-forming) | H2O + ATP + L-Glutamine + XMP → PPi + AMP + L-Glutamate + H+ + GMP | cytosol | 6.3.5.2 | peg.636 | -
rxn00239: ATP:(d)GMP phosphotransferase | ATP + GMP ⇌ ADP + GDP | cytosol | 2.7.4.8 | gmk | -
rxn00837: NADH:guanosine-5'-phosphate oxidoreductase(deaminating) | NADPH + 2 H+ + GMP → NADP + NH3 + IMP | cytosol | 1.7.1.7 | guaC | -
rxn01297: Xanthine:NAD+ oxidoreductase | H2O + NAD + HYXN ⇌ NADH + H+ + XAN | cytosol | 1.17.1.4 | pucApeg.3257 and pucBpeg.3256 and pucCpeg.3255 and pucDpeg.3254 and pucEpeg.3253 | -
rxn01544: XMP:pyrophosphate phosphoribosyltransferase | PRPP + XAN → PPi + XMP | cytosol | 2.4.2.8 | peg.2212 | -
rxn01522: xanthine:NAD+ oxidoreductase | H2O + NAD + XAN ⇌ NADH + H+ + Urate | cytosol | 1.17.1.4 | pucA and pucB and pucC and pucD and pucE | -
rxn01859: Deoxyadenosine:orthophosphate ribosyltransferase | Phosphate + H+ + Deoxyadenosine ⇌ Adenine + deoxyribose-1-phosphate | cytosol | 2.4.2.4 | peg.1967 | -
rxn01446: Deoxyguanosine:orthophosphate ribosyltransferase | Phosphate + H+ + Deoxyguanosine ⇌ Guanine + deoxyribose-1-phosphate | cytosol | 2.4.2.4 | punA | -
rxn00915: GMP:pyrophosphate phosphoribosyltransferase | PRPP + Guanine → PPi + GMP | cytosol | 2.4.2.7 | peg.68 | -
rxn01225: Guanine aminohydrolase | H2O + H+ + Guanine → NH3 + XAN | cytosol | 3.5.4.3 | gdepeg.1319 | -
rxn01548: guanosine:orthophosphate ribosyltransferase | Phosphate + H+ + Guanosine ⇌ Guanine + Ribose 1-phosphate | cytosol | 2.4.2.15 | punA | -
rxn01747: allantoate amidinohydrolase (decarboxylating) | H2O + 2 H+ + Allantoate → CO2 + NH3 + Ureidoglycine | cytosol | 3.5.3.9 | pucFpeg.3259 | -
rxn03842: Ureidoglycine aminohydrolase | H2O + Ureidoglycine ⇌ NH3 + Ureidoglycolate | cytosol | 3.5.3.9 | pucFpeg.3259 | -
rxn00562: (-)-Ureidoglycolate urea-lyase | Ureidoglycolate ⇌ Glyoxalate + Urea | cytosol | 4.3.2.3 | pucGpeg.3258 | -
rxn00101: Urea amidohydrolase | H2O + 2 H+ + Urea → CO2 + 2 NH3 | cytosol | 3.5.1.5 | peg.3673 and peg.3672 and peg.3671 | -
rxn00097: ATP:AMP phosphotransferase | ATP + AMP ⇌ 2 ADP | cytosol | 2.7.4.3 | peg.137 | -
rxn03147: 1-(5-Phosphoribosyl)-5-amino-4-carboxyimidazole:L-aspartate ligase | ATP + L-Aspartate + 5'-Phosphoribosyl-4-carboxy-5-aminoimidazole → ADP + Phosphate + 2 H+ + SAICAR | cytosol | 6.3.2.6 | peg.646 | -
rxn01508: ATP:deoxyadenosine 5'-phosphotransferase | ATP + Deoxyadenosine ⇌ ADP + dAMP | cytosol | 2.7.1.76 | dck | -
rxn01127: ATP:AMP phosphotransferase | ATP + dAMP ⇌ ADP + dADP | cytosol | 2.7.4.3 | peg.137 | -
rxn00839: ATP:nucleoside-diphosphate phosphatransferase | ATP + dADP ⇌ ADP + dATP | cytosol | 2.7.4.6 | peg.2277 | -
rxn01444: ATP:deoxyguanosine 5'-phosphotransferase | ATP + Deoxyguanosine ⇌ ADP + dGMP | cytosol | 2.7.1.113 | dgk | -
rxn01509: ATP:(d)GMP phosphotransferase | ATP + dGMP ⇌ ADP + dGDP | cytosol | 2.7.4.8 | gmk | -
rxn01353: ATP:nucleoside-diphosphate phosphatransferase | ATP + dGDP ⇌ ADP + dGTP | cytosol | 2.7.4.6 | peg.2277 | -
rxn00237: ATP:nucleoside-diphosphate phosphatransferase | ATP + GDP ⇌ ADP + GTP | cytosol | 2.7.4.6 | peg.2277 | -
rxn00303: ATP:GTP 3'-pyrophosphotransferase | ATP + GTP ⇌ AMP + Guanosine 5'-triphosphate,3'-diphosphate | cytosol | 2.7.6.5 | peg.2763 | -
rxn00515: ATP:nucleoside-diphosphate phosphatransferase | ATP + IDP ⇌ ADP + ITP | cytosol | 2.7.4.6 | peg.2277 | -
rxn00790: 5-Phosphoribosylamine:pyrophosphate phosphoribosyltransferase | H2O + L-Glutamine + PRPP → PPi + L-Glutamate + 5-Phosphoribosylamine | cytosol | 2.4.2.14 | peg.650 | -
rxn02895: 5-Phospho-D-ribosylamine:glycine ligase (ADP-forming) | ATP + Glycine + 5-Phosphoribosylamine → ADP + Phosphate + H+ + GAR | cytosol | 6.3.4.13 | peg.654 | -
rxn05231: Ribonucleotide reductase: ADP | ADP + trdrd → H2O + dADP + trdox | cytosol | 1.17.4.1 | peg.1742 and peg.1743 and nrdI | -
rxn05233: Ribonucleotide reductase: GDP | GDP + trdrd → H2O + dGDP + trdox | cytosol | 1.17.4.1 | peg.1742 and peg.1743 and nrdI | -
rxn00379: ATP:sulfate adenylyltransferase | ATP + Sulfate + H+ ⇌ PPi + APS | cytosol | 2.7.7.4 | (sat) or (peg.1092) | -
rxn00361: ATP:adenylylsulfate 3'-phosphotransferase | ATP + APS ⇌ ADP + 3-phosphoadenylylsulfate | cytosol | 2.7.1.25 | (cysC) or (peg.1091) | -